peptidoglycan maturation (meso-diaminopimelate containing) in an organism or community that the file does not name
Subsystem of MGYG000317366.gff (ParkinsonLab/ChickenGIT_modeling), a genome-scale metabolic model of an organism or community that the file does not name. It holds 5 reactions and 1 gene.

- H2O + two linked disacharide pentapeptide murein units (uncrosslinked, middle of chain) <=> D-Alanine + two linked disacharide pentapeptide and tetrapeptide murein units (uncrosslinked, middle of chain) in the cytosol. murein D,D-carboxypeptidase (murein5p5p) (periplasm) (EC 3.4.16.4), encoded by MGYG000317366_15_20744_18774.
- D-Alanine + two disacharide linked murein units, tetrapeptide corsslinked tetrapeptide (A2pm->D-ala) (middle of chain) => H2O + two disacharide linked murein units, pentapeptide crosslinked tetrapeptide (A2pm->D-ala) (middle of chain) in the cytosol. murein D,D-carboxypeptidase (murein5px4p) (periplasm) (EC 3.4.16.4), encoded by MGYG000317366_15_20744_18774.
- D-Alanine + three disacharide linked murein units (tetrapeptide crosslinked tetrapeptide (A2pm->D-ala) & tetrapeptide corsslinked tetrapeptide (A2pm->D-ala)) (middle of chain) => H2O + three disacharide linked murein units (pentapeptide crosslinked tetrapeptide (A2pm->D-ala) tetrapeptide corsslinked tetrapeptide (A2pm->D-ala)) (middle of chain) in the cytosol. murein D,D-carboxypeptidase (murein5px4px4p) (periplasm) (EC 3.4.16.4), encoded by MGYG000317366_15_20744_18774.
- H2O + two linked disacharide pentapeptide and tetrapeptide murein units (uncrosslinked, middle of chain) <=> D-Alanine + two linked disacharide tetrapeptide murein units (uncrosslinked, middle of chain) in the cytosol. murein D,D-carboxypeptidase (murein5p4p) (periplasm) (EC 3.4.16.4), encoded by MGYG000317366_15_20744_18774.
- H2O + two linked disacharide pentapeptide and tripeptide murein units (uncrosslinked, middle of chain) <=> D-Alanine + two linked disacharide tetrapeptide and tripeptide murein units (uncrosslinked, middle of chain) in the cytosol. murein D,D-carboxypeptidase (murein5p3p) (periplasm) (EC 3.4.16.4), encoded by MGYG000317366_15_20744_18774.